Sulfur metabolism in Streptococcus pneumoniae serotype 19F (strain G54)
Subsystem of Path2Models BMID000000140960, a genome-scale metabolic model of Streptococcus pneumoniae serotype 19F (strain G54). It holds 4 reactions and 6 genes.
The model assigns no subsystems; reactions are grouped by the KEGG pathway of their KEGG reaction, so a group may be only a fragment of its pathway. Arrows are two-way because the pipeline did not curate directions.

1. O3-acetyl-L-serine:hydrogen-sulfide 2-amino-2-carboxyethyltransferase, EC 2.5.1.47, 2.5.1.49, 2.5.1.65, 4.2.99.8
   acetate + L-cysteine zwitterion ⇌ O-acetyl-L-serine zwitterion + hydrogen sulfide  (intracellular)
   Genes: SPG_2156 or MetaCyc_GCA3_2153_MONOMER

2. acetyl-CoA:L-serine O-acetyltransferase, EC 2.3.1.30
   CoA + O-acetyl-L-serine zwitterion ⇌ acetyl-CoA(4-) + L-serine  (intracellular)
   Genes: SPG_0537 or MetaCyc_GCA3_537_MONOMER

3. O4-succinyl-L-homoserine:hydrogen sulfide S-(3-amino-3-carboxypropyl)transferase, EC 2.5.1.-, 2.5.1.48, 4.2.99.9
   O-succinyl-L-homoserinate(1-) + hydrogen sulfide ⇌ homocysteine zwitterion + succinate(2-)  (intracellular)
   Genes: SPG_1450

4. Succinyl-CoA:L-homoserine O-succinyltransferase, EC 2.3.1.46
   CoA + O-succinyl-L-homoserinate(1-) ⇌ L-homoserine zwitterion + succinyl-CoA(5-)  (intracellular)
   Genes: SPG_1502

Genes: SPG_1450, SPG_2156, MetaCyc_GCA3_2153_MONOMER, SPG_0537, MetaCyc_GCA3_537_MONOMER, SPG_1502